A KEGG organism pathway
Organism: Escherichia coli APEC O1 (APEC) (Prokaryotes > Bacteria > Enterobacteria > Escherichia)
Projected from a reference pathway through KEGG orthologs, so not all of it need apply to this organism.

## Reaction sequence 1
1) D-Galactose <=> alpha-D-Galactose (R10619, EC 5.1.3.3). Catalysed by aldose 1-epimerase: galM (APECO1_1332), APECO1_2583.
2) alpha-D-Galactose => alpha-D-Galactose 1-phosphate. ATP + alpha-D-Galactose <=> ADP + alpha-D-Galactose 1-phosphate (R01092, EC 2.7.1.6). Catalysed by galactokinase: galK (APECO1_1331).
3) alpha-D-Galactose 1-phosphate + UDP-glucose <=> UDP-alpha-D-galactose + D-Glucose 1-phosphate. UDP-glucose + alpha-D-Galactose 1-phosphate <=> D-Glucose 1-phosphate + UDP-alpha-D-galactose (R00955, EC 2.7.7.12). Catalysed by UDPglucose--hexose-1-phosphate uridylyltransferase: galT (APECO1_1330).
4) UDP-alpha-D-galactose <=> UDP-glucose. UDP-glucose <=> UDP-alpha-D-galactose (R00291, EC 5.1.3.2). Catalysed by UDP-glucose 4-epimerase: galE (APECO1_1329).

## Reaction sequence 2
1) D-Galactonate => 2-Dehydro-3-deoxy-D-galactonate. D-Galactonate <=> 2-Dehydro-3-deoxy-D-galactonate + H2O (R03033, EC 4.2.1.6). Catalysed by galactonate dehydratase: dgoD (APECO1_2765).
2) 2-Dehydro-3-deoxy-D-galactonate => 2-Dehydro-3-deoxy-6-phospho-D-galactonate. ATP + 2-Dehydro-3-deoxy-D-galactonate <=> ADP + 2-Dehydro-3-deoxy-6-phospho-D-galactonate (R03387, EC 2.7.1.58). Catalysed by 2-dehydro-3-deoxygalactonokinase: APECO1_2625, dgoK (APECO1_2763).
3) 2-Dehydro-3-deoxy-6-phospho-D-galactonate => D-Glyceraldehyde 3-phosphate. 2-Dehydro-3-deoxy-6-phospho-D-galactonate <=> Pyruvate + D-Glyceraldehyde 3-phosphate (R01064, EC 4.1.2.21). Catalysed by 2-dehydro-3-deoxyphosphogalactonate aldolase: dgoA (APECO1_2764).
4) D-Glyceraldehyde 3-phosphate => 3-Phospho-D-glyceroyl phosphate. D-Glyceraldehyde 3-phosphate + Orthophosphate + NAD+ <=> 3-Phospho-D-glyceroyl phosphate + NADH + H+ (R01061, EC 1.2.1.12). Catalysed by glyceraldehyde 3-phosphate dehydrogenase (phosphorylating): APECO1_567, gapA (APECO1_847).
5) 3-Phospho-D-glyceroyl phosphate => 3-Phospho-D-glycerate. ATP + 3-Phospho-D-glycerate <=> ADP + 3-Phospho-D-glyceroyl phosphate (R01512, EC 2.7.2.3). Catalysed by phosphoglycerate kinase: pgk (APECO1_3607).

## Further reactions
D-Tagatose <=> D-Tagatose 6-phosphate. ATP + D-Tagatose <=> ADP + D-Tagatose 6-phosphate (R02927, EC 2.7.1.101). Catalysed by tagatose kinase: APECO1_3188.
D-Tagatose 6-phosphate <=> D-Tagatose 1,6-bisphosphate. D-Tagatose 6-phosphate + ATP <=> D-Tagatose 1,6-bisphosphate + ADP (R03236, EC 2.7.1.11). Catalysed by 6-phosphofructokinase 1: pfkA (APECO1_2553); 6-phosphofructokinase 2: pfkB (APECO1_793).
D-Tagatose 1,6-bisphosphate <=> Glycerone phosphate + D-Glyceraldehyde 3-phosphate (R01069, EC 4.1.2.40). Catalysed by tagatose 1,6-diphosphate aldolase GatY/KbaY: APECO1_2966, APECO1_3184, kbaY (APECO1_3290), gatY (APECO1_4449); D-tagatose-1,6-bisphosphate aldolase subunit GatZ/KbaZ: agaZ (APECO1_3297), gatZ (APECO1_4450).
D-Tagatose 6-phosphate <=> D-Tagatose 1,6-bisphosphate. CTP + D-Tagatose 6-phosphate <=> CDP + D-Tagatose 1,6-bisphosphate (R03237, EC 2.7.1.11). Catalysed by 6-phosphofructokinase 1: pfkA; 6-phosphofructokinase 2: pfkB.
D-Tagatose 6-phosphate <=> D-Tagatose 1,6-bisphosphate. UTP + D-Tagatose 6-phosphate <=> UDP + D-Tagatose 1,6-bisphosphate (R03238, EC 2.7.1.11). Catalysed by 6-phosphofructokinase 1: pfkA; 6-phosphofructokinase 2: pfkB.
D-Tagatose 6-phosphate <=> D-Tagatose 1,6-bisphosphate. ITP + D-Tagatose 6-phosphate <=> IDP + D-Tagatose 1,6-bisphosphate (R03239, EC 2.7.1.11). Catalysed by 6-phosphofructokinase 1: pfkA; 6-phosphofructokinase 2: pfkB.
Galactitol => Galactitol 1-phosphate. Galactitol + Protein N(pi)-phospho-L-histidine <=> Galactitol 1-phosphate + Protein histidine (R05570, EC 2.7.1.200). Catalysed by galactitol PTS system EIIA component: APECO1_2971, gatA (APECO1_4451); galactitol PTS system EIIB component: APECO1_2970, gatB (APECO1_4452); galactitol PTS system EIIC component: APECO1_2969, gatC (APECO1_4453).
Galactitol 1-phosphate => D-Tagatose 6-phosphate. Galactitol 1-phosphate + NAD+ <=> D-Tagatose 6-phosphate + NADH + H+ (R05571, EC 1.1.1.251). Catalysed by galactitol-1-phosphate 5-dehydrogenase: gatD (APECO1_4454).
D-Galactose <=> D-Tagatose (R13545, EC 5.3.1.4). Catalysed by L-arabinose isomerase: araA (APECO1_1922).
Lactose => alpha-D-Glucose + D-Galactose. Lactose + H2O <=> alpha-D-Glucose + D-Galactose (R01678, EC 3.2.1.23). Catalysed by beta-galactosidase: lacZ (APECO1_1649); evolved beta-galactosidase subunit alpha: ebgA (APECO1_3340); evolved beta-galactosidase subunit beta: ebgC (APECO1_3339).
alpha-D-Glucose <=> alpha-D-Glucose 6-phosphate. ATP + alpha-D-Glucose <=> ADP + alpha-D-Glucose 6-phosphate (R01786, EC 2.7.1.2). Catalysed by glucokinase: glk (APECO1_4149).
Galactan => D-Galactose. Galactan + H2O <=> D-Galactose + Galactan (R01105, EC 3.2.1.23). Catalysed by beta-galactosidase: lacZ.
alpha-D-Galactosyl-(1->3)-1D-myo-inositol <=> D-Galactose + myo-Inositol. alpha-D-Galactosyl-(1->3)-1D-myo-inositol + H2O <=> myo-Inositol + D-Galactose (R01194, EC 3.2.1.22). Catalysed by alpha-galactosidase: melA (APECO1_2332).
Raffinose => Sucrose. Raffinose + H2O <=> D-Galactose + Sucrose (R01103, EC 3.2.1.22). Catalysed by alpha-galactosidase: melA.
Sucrose => D-Glucose + D-Fructose. Sucrose + H2O <=> D-Fructose + D-Glucose (R00801, EC 3.2.1.20). Catalysed by alpha-glucosidase: malZ (APECO1_1607).
Melibiose => D-Galactose + D-Glucose. Melibiose + H2O <=> D-Galactose + D-Glucose (R01101, EC 3.2.1.22). Catalysed by alpha-galactosidase: melA.
Stachyose => D-Galactose + Raffinose. Stachyose + H2O <=> Raffinose + D-Galactose (R03634, EC 3.2.1.22). Catalysed by alpha-galactosidase: melA.
D-Gal alpha 1->6D-Gal alpha 1->6D-Glucose => Melibiose + D-Galactose. D-Gal alpha 1->6D-Gal alpha 1->6D-Glucose + H2O <=> D-Galactose + Melibiose (R05549, EC 3.2.1.22). Catalysed by alpha-galactosidase: melA.
D-Glucose 1-phosphate <=> UDP-glucose. UTP + D-Glucose 1-phosphate <=> Diphosphate + UDP-glucose (R00289, EC 2.7.7.9). Catalysed by UTP--glucose-1-phosphate uridylyltransferase: galF (APECO1_1132), galU (APECO1_350).
D-Glucose 1-phosphate <=> alpha-D-Glucose 6-phosphate (R00959, EC 5.4.2.2). Catalysed by phosphoglucomutase: pgm (APECO1_1376).
3-beta-D-Galactosyl-sn-glycerol <=> Glycerol + D-Galactose. 3-beta-D-Galactosyl-sn-glycerol + H2O <=> D-Galactose + Glycerol (R01104, EC 3.2.1.22). Catalysed by alpha-galactosidase: melA.
Epimelibiose <=> D-Mannose + D-Galactose. Epimelibiose + H2O <=> D-Mannose + D-Galactose (R01329, EC 3.2.1.22). Catalysed by alpha-galactosidase: melA.
Melibiitol <=> D-Sorbitol + D-Galactose. Melibiitol + H2O <=> D-Sorbitol + D-Galactose (R02926, EC 3.2.1.22). Catalysed by alpha-galactosidase: melA.
N-Acetyl-D-galactosamine => N-Acetyl-D-galactosamine 6-phosphate. N-Acetyl-D-galactosamine + Protein N(pi)-phospho-L-histidine <=> N-Acetyl-D-galactosamine 6-phosphate + Protein histidine (R08366, EC 2.7.1.-). Catalysed by N-acetylgalactosamine PTS system EIIA component: agaF (APECO1_3293); N-acetylgalactosamine PTS system EIIB component: agaV (APECO1_3296); N-acetylgalactosamine PTS system EIIC component: APECO1_3295; N-acetylgalactosamine PTS system EIID component: APECO1_3294.
N-Acetyl-D-galactosamine 6-phosphate => D-Galactosamine 6-phosphate. N-Acetyl-D-galactosamine 6-phosphate + H2O <=> D-Galactosamine 6-phosphate + Acetate (R05168, EC 3.5.1.-). Catalysed by N-acetylgalactosamine-6-phosphate deacetylase: APECO1_3292.
D-Galactosamine 6-phosphate => D-Tagatose 6-phosphate. D-Galactosamine 6-phosphate + H2O <=> D-Tagatose 6-phosphate + Ammonia (R08365, EC 3.5.99.-). Catalysed by D-galactosamine 6-phosphate deaminase/isomerase: agaS (APECO1_3291).
D-Galactosamine => D-Galactosamine 6-phosphate. D-Galactosamine + Protein N(pi)-phospho-L-histidine <=> D-Galactosamine 6-phosphate + Protein histidine (R08367, EC 2.7.1.-). Catalysed by N-acetylgalactosamine PTS system EIIA component: agaF; galactosamine PTS system EIIB component: agaB (APECO1_3289); galactosamine PTS system EIIC component: agaC (APECO1_3288); galactosamine PTS system EIID component: agaD (APECO1_3287).

The pathway described above: Galactose metabolism - Escherichia coli APEC O1 (APEC)
KEGG pathway ecv00052
Class: Metabolism > Carbohydrate metabolism

## Modules complete in this genome
Galactonate degradation, De Ley-Doudoroff pathway, galactonate => glycerate-3P (M00552)
Galactose degradation, Leloir pathway, galactose => alpha-D-glucose-1P (M00632)
UDP-Gal biosynthesis, Gal => UDP-Gal (M00554)
